# Selenocompound metabolism - Streptococcus pneumoniae gamPNI0373 (virulent serotype 1)
KEGG pathway spng00450
Organism: Streptococcus pneumoniae gamPNI0373 (virulent serotype 1) (Prokaryotes > Bacteria > Bacilli > Streptococcus)
Genes are placed on KEGG's reference pathway by orthology. The organism may not use every step.
Class: Metabolism > Metabolism of other amino acids

Reactions:
* L-Selenocysteine => L-Alanine + Hydrogen selenide. L-Selenocysteine + Reduced acceptor <=> Hydrogen selenide + L-Alanine + Acceptor (R03599, EC 4.4.1.16). Catalysed by cysteine desulfurase / selenocysteine lyase: sufS (HMPREF1038_00881).
* L-Selenocysteine => L-Selenocystathionine. O-Phosphorylhomoserine + L-Selenocysteine <=> L-Selenocystathionine + Orthophosphate (R04944, EC 2.5.1.48). Catalysed by cystathionine gamma-synthase: HMPREF1038_01508.
* L-Selenocystathionine => Selenohomocysteine. L-Selenocystathionine + H2O <=> Selenohomocysteine + Ammonia + Pyruvate (R04941, EC 4.4.1.13). Catalysed by cysteine-S-conjugate beta-lyase: HMPREF1038_01507.
* Selenohomocysteine => L-Selenomethionine. Selenohomocysteine + 5-Methyltetrahydropteroyltri-L-glutamate <=> L-Selenomethionine + Tetrahydropteroyltri-L-glutamate (R09365, EC 2.1.1.14). Catalysed by 5-methyltetrahydropteroyltriglutamate--homocysteine methyltransferase: HMPREF1038_00610.
* L-Selenomethionine => Selenomethionyl-tRNA(Met). ATP + L-Selenomethionine + tRNA(Met) <=> AMP + Diphosphate + Selenomethionyl-tRNA(Met) (R04773, EC 6.1.1.10). Catalysed by methionyl-tRNA synthetase: metG (HMPREF1038_00798).
* L-Selenocysteine => L-Selenocystathionine. O-Succinyl-L-homoserine + L-Selenocysteine <=> L-Selenocystathionine + Succinate (R04946, EC 2.5.1.48). Catalysed by cystathionine gamma-synthase: HMPREF1038_01508.
* Selenite => Hydrogen selenide. Hydrogen selenide + 3 NADP+ + 3 H2O <=> Selenite + 3 NADPH + 5 H+ (R03596, EC 1.8.1.9). Catalysed by thioredoxin reductase (NADPH): HMPREF1038_01444.
* Methylselenic acid => Methaneselenol. 2 NADPH + 2 H+ + Methylselenic acid <=> 2 NADP+ + 2 H2O + Methaneselenol (R09372, EC 1.8.1.9). Catalysed by thioredoxin reductase (NADPH): HMPREF1038_01444.
